One subsystem of Buchnera aphidicola str. APS (Acyrthosiphon pisum) (ModelSEED/ProjectNotebooks), a genome-scale metabolic model of Buchnera aphidicola str. APS (Acyrthosiphon pisum): 11 reactions and 7 genes.
The model file names no subsystems; reactions are grouped by the subsystem or pathway that their identifiers have in BiGG, VMH, KEGG or MetaCyc, so a group may be only a fragment of its pathway.

1. 1-hydroxy-2-methyl-2-(E)-butenyl 4-diphosphate reductase (ipdp), EC 1.17.1.2
   1-Hydroxy-2-methyl-2-butenyl 4-diphosphate + NADH + H+ => H2O + Isopentenyldiphosphate + NAD  (cytosol)
   Genes: peg_147

2. Geranyl-diphosphate:isopentenyl-diphosphate geranyltrans-transferase, EC 2.5.1.10
   Isopentenyldiphosphate + Geranyldiphosphate => Farnesyldiphosphate + PPi  (cytosol)
   Genes: peg_444

3. Dimethylallyl-diphosphate:isopentenyl-diphosphate, EC 2.5.1.1
   DMAPP + Isopentenyldiphosphate => PPi + Geranyldiphosphate  (cytosol)
   Genes: peg_444

4. di-trans,poly-cis-Decaprenyl-diphosphate:isopentenyl-diphosphate, EC 2.5.1.31
   7 Isopentenyldiphosphate + trans,trans,cis-Geranylgeranyl diphosphate => 7 PPi + Bactoprenyl diphosphate  (cytosol)
   Genes: peg_233

5. 1-Deoxy-D-xylulose-5-phosphate isomeroreductase, EC 1.1.1.267
   2-C-methyl-D-erythritol4-phosphate + NADP <=> NADPH + H+ + 1-deoxy-D-xylulose5-phosphate  (cytosol)
   Genes: peg_232

6. 1-hydroxy-2-methyl-2-(E)-butenyl 4-diphosphate reductase (dmpp), EC 1.17.1.2
   1-Hydroxy-2-methyl-2-butenyl 4-diphosphate + NADH + H+ => H2O + DMAPP + NAD  (cytosol)
   Genes: peg_147

7. CTP: 2-C-Methyl-D-erythritol 4-phosphate cytidylyltransferase, EC 2.7.7.60
   2-C-methyl-D-erythritol4-phosphate + CTP <=> 4--cytidine5-diphospho-2-C-methyl-D-erythritol + PPi  (cytosol)
   Genes: peg_400

8. ATP: 4-(Cytidine 5'-diphospho)-2-C-methyl-D-erythritol, EC 2.7.1.148
   4--cytidine5-diphospho-2-C-methyl-D-erythritol + ATP <=> 2-phospho-4--cytidine5-diphospho-2-C-methyl-D-erythritol + ADP  (cytosol)
   Genes: peg_169

9. 2-Phospho-4-(cytidine 5'-diphospho)-2-C-methyl-D-erythritol, EC 4.6.1.12
   2-phospho-4--cytidine5-diphospho-2-C-methyl-D-erythritol <=> CMP + 2-C-methyl-D-erythritol2-4-cyclodiphosphate  (cytosol)
   Genes: peg_399

10. dimethyallyl diphosphate:NADP+ oxidoreductase, EC 1.17.1.2
   NADPH + 1-Hydroxy-2-methyl-2-butenyl 4-diphosphate + H+ => H2O + DMAPP + NADP  (cytosol)
   Genes: peg_147

11. isopentenyl-diphosphate:NAD(P)+ oxidoreductase, EC 1.17.1.2
   NADPH + 1-Hydroxy-2-methyl-2-butenyl 4-diphosphate + H+ => H2O + Isopentenyldiphosphate + NADP  (cytosol)
   Genes: peg_147

Subsystem: Terpenoid backbone biosynthesis